Sulfur metabolism in Prochlorococcus marinus (strain MIT 9303)
Subsystem of Path2Models BMID000000140761, a genome-scale metabolic model of Prochlorococcus marinus (strain MIT 9303). It holds 13 reactions and 11 genes.
The model assigns no subsystems; reactions are grouped by the KEGG pathway of their KEGG reaction, so a group may be only a fragment of its pathway. Arrows are two-way because the pipeline did not curate directions.

1. O3-acetyl-L-serine:hydrogen-sulfide 2-amino-2-carboxyethyltransferase, EC 2.5.1.47, 2.5.1.49, 2.5.1.65, 4.2.99.8
   acetate + L-cysteine zwitterion <-> O-acetyl-L-serine zwitterion + hydrogen sulfide  (intracellular)
   Genes: P9303_21201 or P9303_26311
   KEGG R00897

2. acetyl-CoA:L-serine O-acetyltransferase, EC 2.3.1.30
   CoA + O-acetyl-L-serine zwitterion <-> acetyl-CoA(4-) + L-serine  (intracellular)
   Genes: P9303_01521
   KEGG R00586

3. O4-succinyl-L-homoserine:hydrogen sulfide S-(3-amino-3-carboxypropyl)transferase, EC 2.5.1.-, 2.5.1.48, 4.2.99.9
   O-succinyl-L-homoserinate(1-) + hydrogen sulfide <-> homocysteine zwitterion + succinate(2-)  (intracellular)
   Genes: P9303_21181 or P9303_21191
   KEGG R01288

4. Hydrogen-sulfide:ferredoxin oxidoreductase, EC 1.8.7.1
   8 H(+) + 3 reduced ferredoxin + HSO(3)(-) <-> 3 oxidized ferredoxin + 3 H2O + hydrogen sulfide  (intracellular)
   Genes: P9303_16711
   KEGG R00859

5. hydrogen-sulfide:NADP+ oxidoreductase, EC 1.8.1.2, 1.8.2.2
   3 H2O + 3 NADP(+) + hydrogen sulfide <-> 3 H(+) + 3 NADPH + HSO(3)(-)  (intracellular)
   Genes: P9303_16711
   KEGG R00858

6. adenosine 3',5'-bisphosphate,sulfite:oxidized-thioredoxin oxidoreductase (3'-phosphoadenosine-5'-phosphosulfate -forming), EC 1.8.4.8
   H(+) + thioredoxin disulfide + adenosine 3',5'-bisphosphate + HSO(3)(-) <-> thioredoxin + 3'-phosphoadenosine-5'-phosphosulfate  (intracellular)
   Genes: P9303_02591
   KEGG R02021

7. ATP:adenylylsulfate 3'-phosphotransferase, EC 2.7.1.25
   H(+) + 3'-phosphoadenosine-5'-phosphosulfate + ADP <-> adenosine 5'-phosphosulfate + ATP  (intracellular)
   Genes: P9303_27091 or P9303_06011
   KEGG R00509

8. ATP:sulfate adenylyltransferase, EC 2.7.7.4
   H(+) + ATP + sulfate <-> diphosphate(3-) + adenosine 5'-phosphosulfate  (intracellular)
   Genes: P9303_23841
   KEGG R00529

9. 3'-Phospho-5'-adenylyl sulfate 3'-phosphohydrolase, EC 3.1.3.7
   H2O + 3'-phosphoadenosine-5'-phosphosulfate <-> adenosine 5'-phosphosulfate + phosphate  (intracellular)
   Genes: P9303_06011 or P9303_27091
   KEGG R00508

10. ADP:sulfate adenylyltransferase, EC 2.7.7.5
   H(+) + sulfate + ADP <-> adenosine 5'-phosphosulfate + phosphate  (intracellular)
   Genes: P9303_23841
   KEGG R00530

11. Adenylylsulfate sulfohydrolase, EC 3.6.2.1
   H2O + adenosine 5'-phosphosulfate <-> 2 H(+) + AMP + sulfate  (intracellular)
   Genes: P9303_23841
   KEGG R00531

12. hydrogen-sulfide:acceptor oxidoreductase, EC 1.8.99.1
   3 H2O + hydrogen sulfide + an oxidized electron acceptor <-> 6 H(+) + AH2 + HSO(3)(-)  (intracellular)
   Genes: P9303_16711
   KEGG R00861

13. Succinyl-CoA:L-homoserine O-succinyltransferase, EC 2.3.1.46
   CoA + O-succinyl-L-homoserinate(1-) <-> L-homoserine zwitterion + succinyl-CoA(5-)  (intracellular)
   Genes: P9303_13181
   KEGG R01777